One subsystem of 2014_08_09_imbalanced_rxns (marichards/methanococcus), a genome-scale metabolic model of an organism or community that the file does not name: 45 reactions and 66 genes.
The model file names no subsystems; reactions are grouped by the subsystem or pathway that their identifiers have in BiGG, VMH, KEGG or MetaCyc, so a group may be only a fragment of its pathway.

1. Orthophosphate-ABC transport, EC 3.6.3.27, 3.A.1.7.-, 7.3.2.1
   H2O [cytosol] + ATP [cytosol] + Phosphate [extracellular space] => H [cytosol] + 2 Phosphate [cytosol] + ADP [cytosol]
   Genes: mmp1098 and (mmp0345 or mmp1095) and mmp1097 and mmp1096

2. potassium transport out via proton antiport, EC 2.A.37.-.-
   H [extracellular space] + K [cytosol] <=> H [cytosol] + K [extracellular space]
   Genes: mmp1430 or mmp1599

3. Nitrate-ABC transport, EC 3.6.3.26, 7.3.2.e
   H2O [cytosol] + ATP [cytosol] + Nitrate [extracellular space] => H [cytosol] + Phosphate [cytosol] + ADP [cytosol] + Nitrate [cytosol]
   Genes: mmp1260

4. Na+:proline symport
   Na [extracellular space] + L-Proline [extracellular space] <=> Na [cytosol] + L-Proline [cytosol]
   Genes: (mmp1700 or mmp0220) or mmp0221

5. PIt8, EC 2.A.58.-.-
   Phosphate [extracellular space] + 3 Na [extracellular space] <=> Phosphate [cytosol] + 3 Na [cytosol]
   Genes: mmp0666

6. Proton sodium antiport
   H [cytosol] + Na [extracellular space] <=> H [extracellular space] + Na [cytosol]
   Genes: mmp0864 or ((mmp0679 or mmp0587 or mmp0707)) or (mmp0679 or mmp0587 or mmp0707)

7. L-Proline-ABC transport, EC 3.6.3.22
   H2O [cytosol] + ATP [cytosol] + L-Proline [extracellular space] => H [cytosol] + Phosphate [cytosol] + ADP [cytosol] + L-Proline [cytosol]
   Genes: mmp0868 or mmp0866

8. Taurine-ABC transport, EC 3.6.3.36, 3.A.1.17.-
   H2O [cytosol] + ATP [cytosol] + Taurine [extracellular space] => H [cytosol] + Phosphate [cytosol] + ADP [cytosol] + Taurine [cytosol]
   Genes: mmp1260

9. L-Glutamine-ABC transport, EC 3.6.3.21, 7.4.2.1
   H2O [cytosol] + ATP [cytosol] + L-Glutamine [extracellular space] => H [cytosol] + Phosphate [cytosol] + ADP [cytosol] + L-Glutamine [cytosol]
   Genes: mmp1224

10. Betaine-ABC transport, EC 3.A.1.12.-
   H2O [cytosol] + ATP [cytosol] + BET [extracellular space] => H [cytosol] + Phosphate [cytosol] + ADP [cytosol] + BET [cytosol]
   Genes: mmp0868 or mmp0866

11. Hypoxanthine ion-coupled transport
   H [extracellular space] + HYXN [extracellular space] <=> H [cytosol] + HYXN [cytosol]
   Genes: mmp0689

12. iron (II) transport via ABC system
   H2O [cytosol] + ATP [cytosol] + Fe2 [extracellular space] => H [cytosol] + Phosphate [cytosol] + ADP [cytosol] + Fe2 [cytosol]
   Genes: mmp0630

13. chlorideion transport out via diffusion
   Cl- [extracellular space] <=> Cl- [cytosol]

14. formate transport in via proton symport
   H [extracellular space] + Formate [extracellular space] <=> H [cytosol] + Formate [cytosol]
   Genes: mmp1301

15. cytosine transport in via proton symport
   H [extracellular space] + Cytosine [extracellular space] <=> H [cytosol] + Cytosine [cytosol]
   Genes: mmp0789

16. sulfate transport in via proton symport, EC 2.A.53.-.-
   H [extracellular space] + Sulfate [extracellular space] <=> H [cytosol] + Sulfate [cytosol]
   Genes: mmp0529 or mmp0663

17. Uracil ion-coupled transport, EC 2.A.40.-.-
   H [extracellular space] + Uracil [extracellular space] <=> H [cytosol] + Uracil [cytosol]
   Genes: mmp0681

18. cobalt transport in/out via permease (no H+)
   Co2 [cytosol] <=> Co2 [extracellular space]
   Genes: mmp0711 or mmp1108

19. Thiamin-ABC transport, EC 7.6.2.p
   H2O [cytosol] + ATP [cytosol] + Thiamin [extracellular space] => H [cytosol] + Phosphate [cytosol] + ADP [cytosol] + Thiamin [cytosol]
   Genes: mmp0110 or mmp1518

20. Urea transport via facilitate diffusion
   Urea [extracellular space] <=> Urea [cytosol]

21. Fe3+-ABC transport, EC 3.6.3.30, 7.2.2.e
   H2O [cytosol] + ATP [cytosol] + fe3 [extracellular space] => H [cytosol] + Phosphate [cytosol] + ADP [cytosol] + fe3 [cytosol]

22. H2Ot5
   H2O [cytosol] => H2O [extracellular space]

23. CO2 transport via diffusion
   CO2 [extracellular space] <=> CO2 [cytosol]

24. O2 transport via diffusion
   O2 [extracellular space] <=> O2 [cytosol]

25. zinc transport out via ABC system, EC 3.6.3.5, 7.2.2.j
   H [cytosol] + Phosphate [cytosol] + ADP [cytosol] + Zn2 [extracellular space] => H2O [cytosol] + ATP [cytosol] + Zn2 [cytosol]

26. Fatty acid permease
   ddca [extracellular space] => ddca [cytosol]

27. NMN permease
   Nicotinamide_ribonucleotide [extracellular space] => Nicotinamide_ribonucleotide [cytosol]

28. FOLt
   H [extracellular space] + Folate [extracellular space] => H [cytosol] + Folate [cytosol]

29. Copper transport via ABC system
   H2O [cytosol] + ATP [cytosol] + Cu2 [extracellular space] => H [cytosol] + Phosphate [cytosol] + ADP [cytosol] + Cu2 [cytosol]
   Genes: mmp1165

30. spermine irreversible uniport
   Spermine [extracellular space] => Spermine [cytosol]

31. manganese transport in via proton symport, EC 2.A.55.-.-
   H [extracellular space] + Mn2 [extracellular space] => H [cytosol] + Mn2 [cytosol]

32. calcium efflux  via ABC system, EC 3.6.3.-, 3.6.3.8, 7.2.2.h
   H [cytosol] + Phosphate [cytosol] + ADP [cytosol] + Ca2 [extracellular space] => H2O [cytosol] + ATP [cytosol] + Ca2 [cytosol]

33. Dephospho-CoA transporter
   2 H [extracellular space] + Dephospho-CoA [extracellular space] => 2 H [cytosol] + Dephospho-CoA [cytosol]

34. Octadecenoate (n-C18:1) transport in via uniport
   octadecenoate [extracellular space] => octadecenoate [cytosol]

35. Menaquinone transport
   Menaquinone_7 [extracellular space] => Menaquinone_7 [cytosol]

36. Cobinamide transport via ABC system, EC 7.6.2.g
   H2O [cytosol] + ATP [cytosol] + Cobinamide [extracellular space] => H [cytosol] + Phosphate [cytosol] + ADP [cytosol] + Cobinamide [cytosol]

37. Octadecanoate transport via proton symport
   H [extracellular space] + Octadecanoate (n-C18:0) [extracellular space] => H [cytosol] + Octadecanoate (n-C18:0) [cytosol]

38. oxidized glutathione irreversible uniport
   Oxidized_glutathione [extracellular space] => Oxidized_glutathione [cytosol]

39. Tetradecanoate transport via proton symport
   H [extracellular space] + Myristic_acid [extracellular space] => H [cytosol] + Myristic_acid [cytosol]

40. Ammonia transport via diffusion
   NH3 [extracellular space] => NH3 [cytosol]
   Genes: mmp0068 and mmp0065

41. Eha
   2 Na [extracellular space] + H2 [cytosol] + Fdox*1 [cytosol] => 2 H [cytosol] + 2 Na [cytosol] + Fdred*1 [cytosol]
   Genes: mmp1448 and mmp1449 and mmp1450 and mmp1451 and mmp1452 and mmp1453 and mmp1454 and mmp1455 and mmp1456 and mmp1457 and mmp1458 and mmp1459 and mmp1460 and mmp1461 and mmp1462 and mmp1463 and mmp1464 and mmp1465 and mmp1466 and mmp1467

42. Acetate transport
   Acetate [extracellular space] <=> Acetate [cytosol]

43. Ehb
   2 Na [extracellular space] + H2 [cytosol] + Fdox*2 [cytosol] => 2 H [cytosol] + 2 Na [cytosol] + Fdred*2 [cytosol]
   Genes: mmp1621 and mmp1622 and mmp1623 and mmp1624 and mmp1625 and mmp1626 and mmp1627 and mmp1628 and mmp1629 and mmp1073 and mmp1074 and mmp1469 and mmp0400

44. magnesium transport in/out via permease (no H+), EC 1.A.35.-.-
   Mg [cytosol] <=> Mg [extracellular space]
   Genes: mmp0711 or mmp1108

45. magnesium transport via ABC system, EC 3.6.3.2, 7.2.2.m
   H2O [cytosol] + Mg [extracellular space] + ATP [cytosol] => H [cytosol] + Mg [cytosol] + Phosphate [cytosol] + ADP [cytosol]

Genes: mmp0711, mmp1108, mmp1098, mmp0345, mmp1095, mmp1097, mmp1096, mmp1430, mmp1599, mmp1260, mmp1700, mmp0220, mmp0221, mmp0868, mmp0866, mmp0666, mmp1224, mmp0689, mmp0630, mmp1301, mmp0789, mmp0529, mmp0663, mmp0864, mmp0679, mmp0587, mmp0707, mmp0681, mmp0110, mmp1518, mmp1165, mmp0068, mmp0065, mmp1448, mmp1449, mmp1450, mmp1451, mmp1452, mmp1453, mmp1454, mmp1455, mmp1456, mmp1457, mmp1458, mmp1459, mmp1460, mmp1461, mmp1462, mmp1463, mmp1464, mmp1465, mmp1466, mmp1467, mmp1621, mmp1622, mmp1623, mmp1624, mmp1625, mmp1626, mmp1627, mmp1628, mmp1629, mmp1073, mmp1074, mmp1469, mmp0400

Subsystem: Transport